Reactions with no subsystem in Streptococcus agalactiae GB00864
Subsystem of AGORA2 Streptococcus agalactiae GB00864, a genome-scale metabolic model of Streptococcus agalactiae GB00864, version 2.01. It holds 13 reactions and 18 genes.

reaction | equation | compartment | EC | gene rule | PMID
ATP synthase (four protons for one ATP) | ADP [cytosol] + 4 H+ [extracellular space] + phosphate [cytosol] -> ATP [cytosol] + H2O [cytosol] + 3 H+ [cytosol] | several | 3.6.3.14 | unknown gene and SAG0340_RS115650 and unknown genes and SAG0340_RS115665 and (WP_000068054.1 or SAG0340_RS115645) and SAG0340_RS115660 and unknown gene and SAG0340_RS115655 | -
cytochrome oxidase bd (ubiquinol-8: 2 protons) | 2 H+ [cytosol] + 0.5 O2 [cytosol] + Ubiquinol-8 [cytosol] -> H2O [cytosol] + 2 H+ [extracellular space] + Ubiquinone-8 [cytosol] | several | 1.10.3.14 | 1154931.3.1440.peg or 1154931.3.1441.peg | -
flavin reductase (NAD) | H+ + NADH + Riboflavin -> NAD+ + Reduced riboflavin | cytosol | 1.5.1.36, 1.5.1.41 | SAG0340_RS118800 | -
ferredoxin oxidoreductase | Reduced ferredoxin + NADP+ <-> Oxidized ferredoxin + H+ + NADPH | cytosol | 1.18.1.2 | WP_001044154.1 | -
hydrogenase (ubiquinone-8: 2 protons) | Hydrogen [cytosol] + 2 H+ [cytosol] + Ubiquinone-8 [cytosol] -> 2 H+ [extracellular space] + Ubiquinol-8 [cytosol] | several | 1.12.99.6 | unknown genes and (SAG0340_RS113775 or WP_000151500.1) and unknown genes | -
NADH dehydrogenase (ubiquinone-8 ) | H+ + NADH + Ubiquinone-8 -> NAD+ + Ubiquinol-8 | cytosol | 1.6.5.3 | SAG0340_RS117405 or QOR44_RS02615 [WP_000367664.1] or SAG0340_RS113770 or WP_000659009.1 | -
NADH dehydrogenase (ubiquinone-8 & 3.5 protons) | 4.5 H+ [cytosol] + NADH [cytosol] + Ubiquinone-8 [cytosol] -> 3.5 H+ [extracellular space] + NAD+ [cytosol] + Ubiquinol-8 [cytosol] | several | 1.6.5.3 | nox [WP_000036813.1] or WP_000137253.1 | -
NADH dehydrogenase (demethylmenaquinone-8 & 2.8 protons) | 2-Demethylmenaquinone 8 [cytosol] + 3.8 H+ [cytosol] + NADH [cytosol] -> 2-Demethylmenaquinol 8 [cytosol] + 2.8 H+ [extracellular space] + NAD+ [cytosol] | several | 1.6.5.3 | WP_000137253.1 or nox [WP_000036813.1] | -
NADH dehydrogenase (demethylmenaquinone-8 & 0 protons) | 2-Demethylmenaquinone 8 + H+ + NADH -> 2-Demethylmenaquinol 8 + NAD+ | cytosol | 1.6.5.3 | SAG0340_RS113770 or WP_000659009.1 or SAG0340_RS117405 or QOR44_RS02615 [WP_000367664.1] | -
cytochrome oxidase bd (menaquinol-8: 2 protons) | 2 H+ [cytosol] + Menaquinol 8 [cytosol] + 0.5 O2 [cytosol] -> H2O [cytosol] + 2 H+ [extracellular space] + Menaquinone 8 [cytosol] | several | 1.10.3.12 | 1154931.3.1440.peg or 1154931.3.1441.peg | -
NADH dehydrogenase (menaquinone-8 & 0 protons) | H+ + Menaquinone 8 + NADH -> Menaquinol 8 + NAD+ | cytosol | 1.6.5.3 | QOR44_RS02615 [WP_000367664.1] or SAG0340_RS117405 or WP_000659009.1 or SAG0340_RS113770 | -
NADH dehydrogenase (menaquinone-8 & 2 protons) | 3 H+ [cytosol] + Menaquinone 8 [cytosol] + NADH [cytosol] -> 2 H+ [extracellular space] + Menaquinol 8 [cytosol] + NAD+ [cytosol] | several | 1.6.5.3 | WP_000137253.1 or nox [WP_000036813.1] | -
bio1 | 0.0079397 10-Formyltetrahydrofolate + 0.0079397 2-Demethylmenaquinone 8 + 0.0079397 5-Methyltetrahydrofolate + 0.0079397 acyl carrier protein + 0.0018061 Peptidoglycan polymer (n subunits) + 0.0079397 Adenosylcobalamin + 0.0018061 Anteisoheptadecanoyllipoteichoic acid (n=24), linked, unsubstituted + 0.0018061 Anteisoheptadecanoyllipoteichoic acid (n=24), linked, N-acetyl-D-glucosamine + 0.0018061 Anteisoheptadecanoyllipoteichoic acid (n=24), linked, D-alanine substituted + 0.0018061 Anteisoheptadecanoyllipoteichoic acid (n=24), linked, glucose substituted + 0.26756 L-alanine + 0.0079397 S-Adenosyl-L-methionine + 0.1934 L-arginine + 0.14833 L-asparagine + 0.14833 L-aspartate + 41.2914 ATP + 0.0079397 calcium(2+) + 0.0079397 Chloride + 0.0085871 cardiolipin (tetraoctadecanoyl, n-C18:0) + 0.0085871 cardiolipin (14-methyl-hexadecanoyl, anteiso-C17) + 0.0085871 cardiolipin (15-methyl-hexadecanoyl, iso-C17) + 0.0079397 CoA + 0.0079397 Co2+ + 0.026124 CTP + 0.0079397 Cu2+ + 0.056954 L-cysteine + 0.017417 dATP + 0.0094609 dCTP + 0.0094609 dGTP + DNA replication + 0.017417 dTTP + 0.0079397 FAD + 0.0079397 Fe2+ + 0.0079397 Fe3+ + 0.261 L-glutamine + 0.261 L-glutamate + 0.40933 Glycine + 0.0018061 glycerol teichoic acid (n=45), linked, unsubstituted + 0.0018061 glycerol teichoic acid (n=45), linked, D-ala substituted + 0.0018061 glycerol teichoic acid (n=45), linked, glucose substituted + 0.0079397 Reduced glutathione + 0.042403 GTP + 41.257 H+ + 0.081948 L-histidine + 0.0018061 Isoheptadecanoyllipoteichoic acid (n=24), linked, unsubstituted + 0.0018061 Isoheptadecanoyllipoteichoic acid (n=24), linked, N-acetyl-D-glucosamine + 0.0018061 Isoheptadecanoyllipoteichoic acid (n=24), linked, D-alanine substituted + 0.0018061 Isoheptadecanoyllipoteichoic acid (n=24), linked, glucose substituted + 0.27043 L-isoleucine + 0.0079397 potassium + 0.34746 L-leucine + 0.3237 L-lysine + 0.1135 L-methionine + 0.0079397 magnesium + 0.0079397 Mn2+ + 0.0079397 Menaquinone 8 + 0.0079397 NAD+ + 0.0079397 NADP+ + 0.0085871 phosphatidylethanolamine (dioctadecanoyl, n-C18:0) + 0.0085871 Phosphatidylethanolamine (14-methyl-hexadecanoyl, anteiso-C17) + 0.0085871 Phosphatidylethanolamine (15-methyl-hexadecanoyl, iso-C17) + 0.0085871 Phosphatidylglycerol (dioctadecanoyl, n-C18:0) + 0.0085871 Phosphatidylglycerol (14-methyl-hexadecanoyl, anteiso-C17) + 0.0085871 Phosphatidylglycerol (15-methyl-hexadecanoyl, iso-C17) + 0.17619 L-phenylalanine + 0.0079397 Protoheme + 0.16103 L-proline + Protein biosynthesis + 0.0079397 Putrescine + 0.0079397 Pyridoxal 5-phosphate + 0.0079397 Ubiquinone-8 + 0.0079397 Riboflavin + RNA transcription + 0.21675 L-serine + 0.0079397 Siroheme + 0.0079397 sulfate + 0.0079397 Spermidine + 0.0018061 Stearoyllipoteichoic acid (n=24), linked, unsubstituted + 0.0018061 Stearoyllipoteichoic acid (n=24), linked, N-acetyl-D-glucosamine + 0.0018061 Stearoyllipoteichoic acid (n=24), linked, D-alanine substituted + 0.0018061 Stearoyllipoteichoic acid (n=24), linked, glucose substituted + 0.0018061 minor teichoic acid (acetylgalactosamine glucose phosphate, n=30) + 0.0079397 5,6,7,8-Tetrahydrofolate + 0.0079397 Thiamine diphosphate + 0.18684 L-threonine + 0.054496 L-tryptophan + 0.11104 L-tyrosine + 0.0018061 Undecaprenyl diphosphate + 0.028225 UTP + 0.30772 L-valine + 0.0079397 Zinc -> 0.0072242 Peptidoglycan polymer (n-1 subunits) + 41.257 ADP + 0.0079397 apoprotein + Produced biomass + 0.0079397 Cobinamide + 0.0079397 5,6-Dimethylbenzimidazole + 45.354 H2O + 41.2491 phosphate + 0.1849 Diphosphate | cytosol | - | - | -